Exchange and demand reactions in Pseudomonas putida KT2440
Subsystem of Pseudomonas putida KT2440_GCF_000007565.2.seed (wupeng1998/PEAR), a genome-scale metabolic model of Pseudomonas putida KT2440. It holds 130 reactions.

Boundary reactions, extracellular, both ways: H+; Na+; H2O; Cu2+; NH3; Ni2+; K+; Phosphate; Zn2+; Sulfate; fe3; Co2+; D-Glucose; Mg; O2; Mn2+; Ca2+; Cl-; Fe2+.
Boundary reactions, extracellular, leaves the system: Fumarate; Nitrite; Ornithine; Urea; Succinate; 4-Hydroxybenzoate; L-methionine R-oxide; Pb; Glycine; ARSENOBETAINE; PPi; Salicin; L-Proline; Cd2+; Cbl; Inosine; GLUM; D-Fructose; L-Glutamate; Ubiquinone-8; Ubiquinol-8; Cytidine; L-Leucine; Thymidine; D-Mannitol; Cys-Gly; (R)-3-Hydroxybutanoate; L-Arginine; hexanesulfonate; Maltose; Nicotinamide ribonucleotide; Glycerol; GABA; L-Methionine; Citrate; Deoxyadenosine; Uridine; Palmitate; L-Histidine; Sucrose; ethanesulfonate; Dulcose; Taurine; D-Serine; Spermidine; L-Serine; Carnitine; D-Methionine; L-Aspartate; N-Acetyl-D-glucosamine; L-Alanine; Ursin; Putrescine; Glucuronate; XAN; Allantoin; Sorbitol; D-Galacturonate; Heme; D-Alanine; Cytosine; D-Mannose; Thiamin; Acetoacetate; Butyrate; L-Lactate; Isethionate; butanesulfonate; Ectoine; BET; L-Tryptophan; Myristic acid; D-Glucarate; Guanosine; L-Methionine S-oxide; Hg2+; Aminoethanol; D-Malate; L-Cysteate; Nitrate; MOPS; TRHL; D-Ribose; Sulfoacetate; H2S2O3; L-Tyrosine; L-Isoleucine; Vitamin B12; Choline; methanesulfonate; Uracil; L-Valine; ocdca; L-Phenylalanine; L-Malate; L-Lysine; Adenine; L-Cystine; Calomide; Ala-Ala; LITHIUM ION; Arsenite; Methanol; CO2; Enterobactin; Fe-enterochlin; 4-Hydroxy-benzylalcohol.
Boundary reactions, cytosol, leaves the system: S-Adenosyl-4-methylthio-2-oxobutanoate; Biomass; glycogen(n-1); 5'-Deoxyadenosine.